AGORA2 Helicobacter pylori Hp H 44: Respiration
Organism: Helicobacter pylori Hp H 44
6 reactions and 6 genes.
Reactions are grouped by the subsystem they have in other AGORA2 strains.

1. ATP synthase (four protons for one ATP), periplasmatic (ATPS4pp)
   ADP [cytoplasm] + 4 H+ [periplasm] + phosphate [cytoplasm] → ATP [cytoplasm] + H2O [cytoplasm] + 3 H+ [cytoplasm]

2. cytochrome-c oxidase (2 protons) (CYO1b), EC 1.9.3.1
   2 Ferrocytochrome C + 2 H+ + 0.5 O2 → 2 Ferricytochrome c + H2O  (cytoplasm)
   Genes: AYS73_RS01070 or AYS73_RS01065 or AYS73_RS01060 or AYS73_RS01055

3. Cytochrome oxidase, proton pump (Menaquinol), periplasmatic (CYOmqpp)
   4 H+ [cytoplasm] + Menaquinol 8 [cytoplasm] + 0.5 O2 [cytoplasm] → H2O [cytoplasm] + 4 H+ [periplasm] + Menaquinone 8 [cytoplasm]

4. Fe2 NAD oxidoreductase (FE2DH)
   2 Fe2+ + H+ + NAD+ ⇌ 2 Fe3+ + NADH  (cytoplasm)
   Genes: AYS73_RS01560

5. flavin reductase (NAD) (FLVRx), EC 1.5.1.36, 1.5.1.41
   H+ + NADH + Riboflavin → NAD+ + Reduced riboflavin  (cytoplasm)
   Genes: AYS73_RS03095

6. NADH dehydrogenase (ubiquinone-8 & 3.5 protons), periplasmatic (NADH6pp)
   4.5 H+ [cytoplasm] + NADH [cytoplasm] + Ubiquinone-8 [cytoplasm] → 3.5 H+ [periplasm] + NAD+ [cytoplasm] + Ubiquinol-8 [cytoplasm]